# Fructose and mannose metabolism - Burkholderia pseudomallei TSV202
KEGG pathway but00051
Organism: Burkholderia pseudomallei TSV202 (Prokaryotes > Bacteria > Betaproteobacteria > Burkholderia)
Projected from a reference pathway through KEGG orthologs, so not all of it need apply to this organism.
Class: Metabolism > Carbohydrate metabolism

[GDP-Man biosynthesis, Fru-6P => GDP-Man (module M01000, complete in this genome)]
Step 1: D-Fructose 6-phosphate <=> D-Mannose 6-phosphate. D-Mannose 6-phosphate <=> D-Fructose 6-phosphate (R00772, EC 5.3.1.8). Catalysed by mannose-1-phosphate guanylyltransferase / mannose-6-phosphate isomerase: X994_3346, X994_5264, X994_2110.
Step 2: D-Mannose 6-phosphate <=> D-Mannose 1-phosphate (R01818, EC 5.4.2.8). Catalysed by phosphomannomutase / phosphoglucomutase: X994_3493.
Step 3: D-Mannose 1-phosphate => GDP-mannose. GTP + D-Mannose 1-phosphate <=> Diphosphate + GDP-mannose (R00885, EC 2.7.7.13). Catalysed by mannose-1-phosphate guanylyltransferase / mannose-6-phosphate isomerase: X994_3346, X994_5264, X994_2110.

[GDP-D-Rha biosynthesis, GDP-Man => GDP-D-Rha (module M01018, complete in this genome)]
Step 1: GDP-mannose => GDP-4-dehydro-6-deoxy-D-mannose. GDP-mannose <=> GDP-4-dehydro-6-deoxy-D-mannose + H2O (R00888, EC 4.2.1.47). Catalysed by GDPmannose 4,6-dehydratase: gmd (X994_5420).
Step 2: GDP-4-dehydro-6-deoxy-D-mannose <=> GDP-6-deoxy-D-mannose. GDP-6-deoxy-D-mannose + NAD+ <=> GDP-4-dehydro-6-deoxy-D-mannose + NADH + H+ (R03397, EC 1.1.1.281). Catalysed by GDP-4-dehydro-6-deoxy-D-mannose reductase: X994_3359. Alternatively: GDP-6-deoxy-D-mannose + NADP+ <=> GDP-4-dehydro-6-deoxy-D-mannose + NADPH + H+ (R03399, EC 1.1.1.281). Catalysed by GDP-4-dehydro-6-deoxy-D-mannose reductase: X994_3359.

[GDP-6-deoxy-Tal biosynthesis, GDP-Man => GDP-6-deoxy-Tal (module M01019, complete in this genome)]
Step 1: GDP-mannose => GDP-4-dehydro-6-deoxy-D-mannose. Reaction R00888 (gmd), as in step 1 of module M01018.
Step 2: GDP-4-dehydro-6-deoxy-D-mannose => GDP-6-deoxy-D-talose. GDP-6-deoxy-D-talose + NAD+ <=> GDP-4-dehydro-6-deoxy-D-mannose + NADH + H+ (R03396, EC 1.1.1.135). Catalysed by GDP-6-deoxy-D-talose 4-dehydrogenase: X994_5418. Alternatively: GDP-6-deoxy-D-talose + NADP+ <=> GDP-4-dehydro-6-deoxy-D-mannose + NADPH + H+ (R03398, EC 1.1.1.135). Catalysed by GDP-6-deoxy-D-talose 4-dehydrogenase: X994_5418.

[Further reactions]
* D-Fructose => D-Fructose 6-phosphate. ATP + D-Fructose <=> ADP + D-Fructose 6-phosphate (R00760, EC 2.7.1.4). Catalysed by fructokinase: X994_2376, X994_1909.
* D-Fructose 6-phosphate => D-Fructose 1,6-bisphosphate. ATP + D-Fructose 6-phosphate <=> ADP + D-Fructose 1,6-bisphosphate (R00756, EC 2.7.1.11). Catalysed by 6-phosphofructokinase 2: X994_5137.
* D-Fructose 1,6-bisphosphate => D-Fructose 6-phosphate. D-Fructose 1,6-bisphosphate + H2O <=> D-Fructose 6-phosphate + Orthophosphate (R00762, EC 3.1.3.11). Catalysed by fructose-1,6-bisphosphatase I: X994_3602.
* D-Fructose 1,6-bisphosphate <=> D-Glyceraldehyde 3-phosphate. D-Fructose 1,6-bisphosphate <=> Glycerone phosphate + D-Glyceraldehyde 3-phosphate (R01068, EC 4.1.2.13). Catalysed by fructose-bisphosphate aldolase, class II: fba (X994_1938).
* D-Glyceraldehyde 3-phosphate <=> Glycerone phosphate (R01015, EC 5.3.1.1). Catalysed by triosephosphate isomerase (TIM): tpiA (X994_1526).
* D-Fructose 1-phosphate <=> Glycerone phosphate + D-Glyceraldehyde (R02568, EC 4.1.2.13). Catalysed by fructose-bisphosphate aldolase, class II: fba.
* D-Glyceraldehyde => D-Glyceraldehyde 3-phosphate. ATP + D-Glyceraldehyde <=> ADP + D-Glyceraldehyde 3-phosphate (R01059, EC 2.7.1.28). Catalysed by triose/dihydroxyacetone kinase / FAD-AMP lyase (cyclizing): X994_748.
* D-Mannose => D-Mannose 6-phosphate. Protein N(pi)-phospho-L-histidine + D-Mannose <=> Protein histidine + D-Mannose 6-phosphate (R02630, EC 2.7.1.191). Catalysed by mannose PTS system EIIA component: X994_2259.
* Fructan => D-Fructose. Fructan(n+1) + H2O <=> D-Fructose + Fructan(n) (R00879, EC 3.2.1.80). Catalysed by fructan beta-fructosidase: X994_4077.
* 2,4-Diketo-3-deoxy-L-fuconate => (S)-Lactate. 2,4-Diketo-3-deoxy-L-fuconate + H2O <=> (S)-Lactate + Pyruvate (R10691, EC 3.7.1.26). Catalysed by 2,4-didehydro-3-deoxy-L-rhamnonate hydrolase: X994_3776, X994_6539.
* L-Sorbose => D-Sorbitol. D-Sorbitol + FAD <=> FADH2 + L-Sorbose (R02925, EC 1.1.99.21). Catalysed by D-sorbitol/glycerol dehydrogenase (acceptor) large subunit: X994_1910.
* D-Sorbitol <=> D-Fructose. D-Sorbitol + NAD+ <=> D-Fructose + NADH + H+ (R00875, EC 1.1.1.-). Catalysed by galactitol 2-dehydrogenase / sorbitol dehydrogenase: X994_1910.
* L-Fuculose 1-phosphate => (S)-Lactaldehyde + Glycerone phosphate. L-Fuculose 1-phosphate <=> Glycerone phosphate + (S)-Lactaldehyde (R02262, EC 4.1.2.17). Catalysed by L-fuculose-phosphate aldolase: X994_1794.
* D-Allose 6-phosphate <=> D-Allulose 6-phosphate (R09030, EC 5.3.1.6). Catalysed by ribose 5-phosphate isomerase B: rpiB (X994_4370).
* L-Fucose => L-Fucono-1,5-lactone. L-Fucose + NAD+ <=> L-Fucono-1,5-lactone + NADH + H+ (R08926, EC 1.1.1.122). Catalysed by D-threo-aldose 1-dehydrogenase: pld1 (X994_3829).
* L-Fucono-1,5-lactone => L-Fuconate. L-Fucono-1,5-lactone + H2O <=> L-Fuconate (R10689, EC 3.1.1.120). Catalysed by L-fucono-1,5-lactonase: X994_3828, X994_3778.
* 2-Dehydro-3-deoxy-L-fuconate => 2,4-Diketo-3-deoxy-L-fuconate. 2-Dehydro-3-deoxy-L-fuconate + NAD+ <=> 2,4-Diketo-3-deoxy-L-fuconate + NADH + H+ (R10690, EC 1.1.1.434). Catalysed by 2-dehydro-3-deoxy-L-fuconate 4-dehydrogenase: X994_3827, X994_3777, bdh2 (X994_6537).
* beta-L-Fucopyranose => L-Fucono-1,5-lactone. beta-L-Fucopyranose + NADP+ <=> L-Fucono-1,5-lactone + NADPH + H+ (R13105, EC 1.1.1.435). Catalysed by L-fucose dehydrogenase: X994_3775.
* Mannitol <=> D-Fructose. Mannitol + NAD+ <=> D-Fructose + NADH + H+ (R00868, EC 1.1.1.11). Catalysed by D-arabinitol 4-dehydrogenase: X994_1896.

[Modules complete in this genome]
* GDP-Man biosynthesis, Fru-6P => GDP-Man (M01000)
* GDP-D-Rha biosynthesis, GDP-Man => GDP-D-Rha (M01018)
* GDP-6-deoxy-Tal biosynthesis, GDP-Man => GDP-6-deoxy-Tal (M01019)
